Path2Models BMID000000140861: Biosynthesis of vancomycin group antibiotics
Organism: Synechocystis sp. PCC 6803 substr. GT-I
1 reaction and 4 genes.
The model assigns no subsystems; reactions are grouped by the KEGG pathway of their KEGG reaction, so a group may be only a fragment of its pathway. Arrows are two-way because the pipeline did not curate directions.

reaction | equation | compartment | EC | gene rule | PMID
dTDPglucose 4,6-hydro-lyase | H2O + dTDP-4-dehydro-6-deoxy-alpha-D-glucose ⇌ dTDP-alpha-D-glucose | intracellular | 4.2.1.46 | SYNGTI_1536 or SYNGTI_2555 or MetaCyc_GJOT_1554_MONOMER or MetaCyc_GJOT_2601_MONOMER | -

Genes: SYNGTI_1536, SYNGTI_2555, MetaCyc_GJOT_1554_MONOMER, MetaCyc_GJOT_2601_MONOMER